# Lysine biosynthesis - Wolbachia endosymbiont strain TRS of Brugia malayi
KEGG pathway wbm00300
Organism: Wolbachia endosymbiont strain TRS of Brugia malayi (Prokaryotes > Bacteria > Alphaproteobacteria > Wolbachia)
Derived from the reference map by orthology, which does not show that the pathway is active here.
Class: Metabolism > Amino acid metabolism

## Lysine biosynthesis, succinyl-DAP pathway, aspartate => lysine (module M00016, partly present)
1. L-Aspartate => 4-Phospho-L-aspartate. ATP + L-Aspartate <=> ADP + 4-Phospho-L-aspartate (R00480, EC 2.7.2.4). Catalysed by aspartate kinase: Wbm0441.
2. 4-Phospho-L-aspartate => L-Aspartate 4-semialdehyde. L-Aspartate 4-semialdehyde + Orthophosphate + NADP+ <=> 4-Phospho-L-aspartate + NADPH + H+ (R02291, EC 1.2.1.11). Catalysed by aspartate-semialdehyde dehydrogenase: Wbm0042.
3. L-Aspartate 4-semialdehyde => (2S,4S)-4-Hydroxy-2,3,4,5-tetrahydrodipicolinate. L-Aspartate 4-semialdehyde + Pyruvate <=> (2S,4S)-4-Hydroxy-2,3,4,5-tetrahydrodipicolinate + H2O (R10147, EC 4.3.3.7). Catalysed by 4-hydroxy-tetrahydrodipicolinate synthase: Wbm0210.
4. (2S,4S)-4-Hydroxy-2,3,4,5-tetrahydrodipicolinate => 2,3,4,5-Tetrahydrodipicolinate. 2,3,4,5-Tetrahydrodipicolinate + NAD+ + H2O <=> (2S,4S)-4-Hydroxy-2,3,4,5-tetrahydrodipicolinate + NADH + H+ (R04198, EC 1.17.1.8). Catalysed by 4-hydroxy-tetrahydrodipicolinate reductase: Wbm0177. Alternatively: 2,3,4,5-Tetrahydrodipicolinate + NADP+ + H2O <=> (2S,4S)-4-Hydroxy-2,3,4,5-tetrahydrodipicolinate + NADPH + H+ (R04199, EC 1.17.1.8). Catalysed by 4-hydroxy-tetrahydrodipicolinate reductase: Wbm0177.
5. 2,3,4,5-Tetrahydrodipicolinate => N-Succinyl-2-L-amino-6-oxoheptanedioate. Succinyl-CoA + 2,3,4,5-Tetrahydrodipicolinate + H2O <=> CoA + N-Succinyl-2-L-amino-6-oxoheptanedioate (R04365, EC 2.3.1.117). Catalysed by 2,3,4,5-tetrahydropyridine-2,6-dicarboxylate N-succinyltransferase: Wbm0449.
6. N-Succinyl-2-L-amino-6-oxoheptanedioate <=> N-Succinyl-LL-2,6-diaminoheptanedioate. N-Succinyl-LL-2,6-diaminoheptanedioate + 2-Oxoglutarate <=> N-Succinyl-2-L-amino-6-oxoheptanedioate + L-Glutamate (R04475, EC 2.6.1.17). Catalysed by acetylornithine/N-succinyldiaminopimelate aminotransferase: Wbm0129.
7. N-Succinyl-LL-2,6-diaminoheptanedioate => LL-2,6-Diaminoheptanedioate. N-Succinyl-LL-2,6-diaminoheptanedioate + H2O <=> Succinate + LL-2,6-Diaminoheptanedioate (R02734, EC 3.5.1.18). Catalysed by succinyl-diaminopimelate desuccinylase: Wbm0568.
8. LL-2,6-Diaminoheptanedioate <=> meso-2,6-Diaminoheptanedioate (R02735, EC 5.1.1.7). Catalysed by diaminopimelate epimerase: Wbm0518.
9. meso-2,6-Diaminoheptanedioate => L-Lysine. Reaction R00451. No gene is listed for this step.

## Further reactions
  meso-2,6-Diaminoheptanedioate => UDP-N-acetylmuramoyl-L-alanyl-gamma-D-glutamyl-meso-2,6-diaminopimelate. ATP + UDP-N-acetylmuramoyl-L-alanyl-D-glutamate + meso-2,6-Diaminoheptanedioate <=> ADP + Orthophosphate + UDP-N-acetylmuramoyl-L-alanyl-gamma-D-glutamyl-meso-2,6-diaminopimelate (R02788, EC 6.3.2.13). Catalysed by UDP-N-acetylmuramoyl-L-alanyl-D-glutamate--2,6-diaminopimelate ligase: Wbm0492.
  UDP-N-acetylmuramoyl-L-alanyl-gamma-D-glutamyl-meso-2,6-diaminopimelate => UDP-N-acetylmuramoyl-L-alanyl-D-glutamyl-6-carboxy-L-lysyl-D-alanyl-D-alanine. ATP + UDP-N-acetylmuramoyl-L-alanyl-gamma-D-glutamyl-meso-2,6-diaminopimelate + D-Alanyl-D-alanine <=> ADP + Orthophosphate + UDP-N-acetylmuramoyl-L-alanyl-D-glutamyl-6-carboxy-L-lysyl-D-alanyl-D-alanine (R04617, EC 6.3.2.10). Catalysed by UDP-N-acetylmuramoyl-tripeptide--D-alanyl-D-alanine ligase: Wbm0238.

## Compounds on the reference map, across all species
Acetyl-CoA; 2-Oxoglutarate; L-Lysine; L-Aspartate; L-Homoserine; 2-Oxoadipate; L-Aspartate 4-semialdehyde; N6-(L-1,3-Dicarboxypropyl)-L-lysine; LL-2,6-Diaminoheptanedioate; meso-2,6-Diaminoheptanedioate; L-2-Aminoadipate; (R)-2-Hydroxybutane-1,2,4-tricarboxylate; 4-Phospho-L-aspartate; L-2-Amino-6-oxoheptanedioate; 2,3,4,5-Tetrahydrodipicolinate; (Z)-But-1-ene-1,2,4-tricarboxylate; L-2-Aminoadipate 6-semialdehyde; N6-Acetyl-LL-2,6-diaminoheptanedioate; N-Succinyl-LL-2,6-diaminoheptanedioate; N-Succinyl-2-L-amino-6-oxoheptanedioate; UDP-N-acetylmuramoyl-L-alanyl-gamma-D-glutamyl-meso-2,6-diaminopimelate; UDP-N-acetylmuramoyl-L-alanyl-D-glutamyl-6-carboxy-L-lysyl-D-alanyl-D-alanine; alpha-Aminoadipoyl-S-acyl enzyme; N-Acetyl-L-2-amino-6-oxopimelate; L-2-Aminoadipate adenylate; Homoisocitrate; L-Pyrrolysine; LysW-gamma-L-alpha-aminoadipate; LysW-gamma-L-alpha-aminoadipyl 6-phosphate; LysW-gamma-L-alpha-aminoadipate 6-semialdehyde; LysW-gamma-L-lysine; (2S,4S)-4-Hydroxy-2,3,4,5-tetrahydrodipicolinate; (2R,3R)-3-Methylornithine; (2R,3R)-3-Methylornithinyl-N6-lysine; (2R,3R)-3-Methylglutamyl-5-semialdehyde-N6-lysine

## Related pathways
  Glycolysis / Gluconeogenesis; Citrate cycle (TCA cycle); Alanine, aspartate and glutamate metabolism; Glycine, serine and threonine metabolism; Lysine degradation; Peptidoglycan biosynthesis; Pyruvate metabolism
